VALSYN-PWY, BRANCHED-CHAIN-AA-SYN-PWY in Pseudomonas putida KT2440
Subsystem of Generated from BioCyc Pathway/Genome Database (SystemsBioinformatics/pub-data), a genome-scale metabolic model of Pseudomonas putida KT2440. It holds 3 reactions and 7 genes.

1. (S)-2-acetolactate pyruvate-lyase (carboxylating), EC 2.2.1.6
   2 pyruvate + H+ => (S)-2-acetolactate + CO2  (CCO-CYTOSOL)
   Genes: (PP_1157) or (PP_1394) or (PP_3365) or (PP_4679) or (PP_4680)
   Note: BIOCYC: ACETOLACTSYN-RXN

2. (R)-2,3-Dihydroxy-3-methylbutanoate:NADP+ oxidoreductase (isomerizing), EC 1.1.1.86
   (S)-2-acetolactate + NADPH + H+ => (2R)-2,3-dihydroxy-3-methylbutanoate + NADP+  (CCO-CYTOSOL)
   Genes: PP_4678
   Note: BIOCYC: ACETOLACTREDUCTOISOM-RXN

3. (R)-2,3-Dihydroxy-3-methylbutanoate hydro-lyase, EC 4.2.1.9
   (2R)-2,3-dihydroxy-3-methylbutanoate => 3-methyl-2-oxobutanoate + H2O  (CCO-CYTOSOL)
   Genes: PP_5128
   Note: BIOCYC: DIHYDROXYISOVALDEHYDRAT-RXN

Genes: PP_5128, PP_1157, PP_1394, PP_3365, PP_4679, PP_4680, PP_4678